GPB:bin_000083 (msysbio/microbetag): Pentose phosphate pathway
Organism: an organism or community that the file does not name
7 reactions and 6 genes.
The model file names no subsystems; reactions are grouped by the subsystem or pathway that their identifiers have in BiGG, VMH, KEGG or MetaCyc, so a group may be only a fragment of its pathway.

reaction | equation | compartment | EC | gene rule | PMID
Sedoheptulose 1,7-bisphosphate D-glyceraldehyde-3-phosphate-lyase | Sedoheptulose 1,7-bisphosphate <-> Dihydroxyacetone phosphate + D-Erythrose 4-phosphate | cytosol | 4.1.2.13 | GPB_bin_000083_GPB_bin_000083_contig_000001_1519 | -
Transaldolase | Glyceraldehyde 3-phosphate + Sedoheptulose 7-phosphate <-> D-Erythrose 4-phosphate + D-Fructose 6-phosphate | cytosol | 2.2.1.2 | - | -
Transketolase | D-Erythrose 4-phosphate + D-Xylulose 5-phosphate <-> D-Fructose 6-phosphate + Glyceraldehyde 3-phosphate | cytosol | 2.2.1.1 | GPB_bin_000083_GPB_bin_000083_contig_000001_1150 or GPB_bin_000083_GPB_bin_000083_contig_000001_1151 or (GPB_bin_000083_GPB_bin_000083_contig_000001_1150 and GPB_bin_000083_GPB_bin_000083_contig_000001_1151) | -
Transketolase | Alpha-D-Ribose 5-phosphate + D-Xylulose 5-phosphate <-> Glyceraldehyde 3-phosphate + Sedoheptulose 7-phosphate | cytosol | 2.2.1.1 | GPB_bin_000083_GPB_bin_000083_contig_000001_1150 or GPB_bin_000083_GPB_bin_000083_contig_000001_1151 or (GPB_bin_000083_GPB_bin_000083_contig_000001_1150 and GPB_bin_000083_GPB_bin_000083_contig_000001_1151) | -
Glucose 6 phosphate isomerase | D-Glucose 6-phosphate <-> Beta D glucose 6 phosphate | cytosol | 5.1.3.15, 5.3.1.9 | GPB_bin_000083_GPB_bin_000083_contig_000001_1614 | -
Ribose-5-phosphate isomerase | Alpha-D-Ribose 5-phosphate <-> D-Ribulose 5-phosphate | cytosol | 5.3.1.6 | GPB_bin_000083_GPB_bin_000083_contig_000001_29 | -
Ribulose 5-phosphate 3-epimerase | D-Ribulose 5-phosphate <-> D-Xylulose 5-phosphate | cytosol | 5.1.3.1 | GPB_bin_000083_GPB_bin_000083_contig_000001_270 | -